Sulfur cycle - Paraburkholderia bryophila
KEGG pathway pbry01320
Organism: Paraburkholderia bryophila (Prokaryotes > Bacteria > Betaproteobacteria > Paraburkholderia)
Projected from a reference pathway through KEGG orthologs, so not all of it need apply to this organism.
Class: Pathway map

Sulfur is one of the six most common chemical elements CHNOPS that constitute living organisms. This map shows a biogeochemical cycle of sulfur compounds and how different microorganisms are responsible for chemical transformations under different environments including atmospheric, hydrospheric and lithospheric environments. Details of chemical reactions and responsible enzymes are shown in map00920 for Sulfur metabolism. Here chemical transformations are represented by KEGG modules, including sulfur reduction from elemental sulfur to hydrogen sulfide by sulfur-reducing bacteria and archaea, sulfide oxidation from hydrogen sulfide to elemental sulfur by sulfur-oxidizing phototrophs, sulfur oxidataion from thiosulfate to sulfate by sulfur-oxidizing chemotrophs, dissimilatory sulfate reduction by sulfate-reducing bacteria and archaea, and assimilatory sulfate reduction by both prokaryotes and eukaryotes excluding animals.

Assimilatory sulfate reduction, sulfate => H2S (module M00176, complete in this genome):
(1) Sulfate => Adenylyl sulfate. ATP + Sulfate <=> Diphosphate + Adenylyl sulfate (R00529, EC 2.7.7.4). Catalysed by sulfate adenylyltransferase subunit 1: NDK50_03830; sulfate adenylyltransferase subunit 2: cysD (NDK50_03825).
(2) Adenylyl sulfate => 3'-Phosphoadenylyl sulfate. ATP + Adenylyl sulfate <=> ADP + 3'-Phosphoadenylyl sulfate (R00509, EC 2.7.1.25). Catalysed by adenylylsulfate kinase: cysC (NDK50_08330).
(3) 3'-Phosphoadenylyl sulfate => Sulfite. Thioredoxin + 3'-Phosphoadenylyl sulfate <=> Thioredoxin disulfide + Sulfite + Adenosine 3',5'-bisphosphate (R02021, EC 1.8.4.8). Catalysed by phosphoadenosine phosphosulfate reductase: NDK50_03820.
(4) Sulfite => Hydrogen sulfide. Hydrogen sulfide + 3 NADP+ + 3 H2O <=> Sulfite + 3 NADPH + 3 H+ (R00858, EC 1.8.1.2). Catalysed by sulfite reductase (NADPH) flavoprotein alpha-component: NDK50_09365; sulfite reductase (NADPH) hemoprotein beta-component: NDK50_03810, NDK50_23780.

Further reactions:
  Thiosulfate => Tetrathionate. 2 Thiosulfate + 2 Ferricytochrome c <=> Tetrathionate + 2 Ferrocytochrome c (R00029, EC 1.8.2.2). Catalysed by thiosulfate dehydrogenase: NDK50_10500.

Modules complete in this genome:
  Assimilatory sulfate reduction, sulfate => H2S (M00176)
